P1_A1 (Mvgnu/glyclact): Citric Acid Cycle
Organism: an organism or community that the file does not name
13 reactions and 17 genes.
The model file names no subsystems; reactions are grouped by the subsystem or pathway that their identifiers have in BiGG, VMH, KEGG or MetaCyc, so a group may be only a fragment of its pathway.

- 2-Demethylmenaquinol 8 + Fumarate → 2-Demethylmenaquinone 8 + Succinate in the cytosol. Fumarate reductase (EC 1.3.99.1), no gene assigned. MetaNetX MNXR99639.
- ATP + Coenzyme A + Succinate ⇌ ADP + Phosphate + Succinyl-CoA in the cytosol. Succinyl-CoA synthetase (ADP-forming) (EC 6.2.1.5), encoded by MBNKMGEK_00704 and MBNKMGEK_00705. Rhea 17661, 17662; KEGG R00405; MetaNetX MNXR104635.
- Fumarate + H2O ⇌ L-Malate in the cytosol. Fumarase (EC 4.2.1.2), encoded by MBNKMGEK_01102 or MBNKMGEK_03384. Rhea 12460, 12461; KEGG R01082; MetaNetX MNXR99705.
- L-Malate + Nicotinamide adenine dinucleotide ⇌ H+ + Nicotinamide adenine dinucleotide - reduced + Oxaloacetate in the cytosol. Malate dehydrogenase (EC 1.1.1.299, 1.1.1.37), encoded by MBNKMGEK_02007 or MBNKMGEK_03979. Rhea 21432, 21433; KEGG R00342; MetaNetX MNXR101439.
- Acetyl-CoA + H2O + Oxaloacetate → Citrate + Coenzyme A + H+ in the cytosol. Citrate synthase (EC 2.3.3.1, 2.3.3.16, 2.3.3.3), encoded by MBNKMGEK_03977. Rhea 16845, 16846; KEGG R00351; MetaNetX MNXR96920.
- Citrate ⇌ Isocitrate in the cytosol. Aconitate hydratase (EC 4.2.1.3), encoded by MBNKMGEK_01502. Rhea 10336, 10337; KEGG R01324; MetaNetX MNXR95384.
- Cis-Aconitate + H2O ⇌ Isocitrate in the cytosol. Aconitase (half-reaction B, Isocitrate hydro-lyase) (EC 4.2.1.3), encoded by MBNKMGEK_01502. Rhea 22144, 22145; KEGG R01900; MetaNetX MNXR95387.
- Isocitrate + Nicotinamide adenine dinucleotide phosphate ⇌ 2-Oxoglutarate + CO2 + Nicotinamide adenine dinucleotide phosphate - reduced in the cytosol. Isocitrate dehydrogenase (NADP) (EC 1.1.1.42), encoded by MBNKMGEK_03978. Rhea 19629, 19630; KEGG R00267; MetaNetX MNXR100781.
- 2-Oxoglutarate + Coenzyme A + Nicotinamide adenine dinucleotide → CO2 + Nicotinamide adenine dinucleotide - reduced + Succinyl-CoA in the cytosol. 2-Oxogluterate dehydrogenase (EC 1.2.1.52, 1.2.4.2, 1.8.1.4, 2.3.1.61), encoded by MBNKMGEK_04710 or (MBNKMGEK_00563 and MBNKMGEK_03751 and MBNKMGEK_03752). Rhea 27786, 27787; KEGG R08549; MetaNetX MNXR95655.
- 2-Oxoglutarate + Coenzyme A + 2 Oxidized ferredoxin → CO2 + 2 Reduced ferredoxin + H+ + Succinyl-CoA in the cytosol. MNXR84838, no gene assigned.
- 2-Oxoglutarate + H+ → CO2 + Succinic semialdehyde in the cytosol. 2 oxoglutarate decarboxylase (EC 4.1.1.71), encoded by MBNKMGEK_04312. Rhea 10524, 10525; KEGG R00272; MetaNetX MNXR102243.
- Citrate ⇌ Cis-Aconitate + H2O in the cytosol. Aconitase (half-reaction A, Citrate hydro-lyase) (EC 4.2.1.3), encoded by MBNKMGEK_01502. Rhea 10228, 10229; KEGG R01325; MetaNetX MNXR95386.
- Flavin adenine dinucleotide reduced + Fumarate → Flavin adenine dinucleotide oxidized + Succinate in the cytosol. Succinate dehydrogenase (EC 1.3.5.1), encoded by MBNKMGEK_00010 and MBNKMGEK_00011 and MBNKMGEK_00012. Rhea 30343, 30344; KEGG R00408; MetaNetX MNXR99636.